Propanoate metabolism in an organism or community that the file does not name
Subsystem of bin26.fa_assembly.RAST.mdl (vicru93/Community-scale-metabolic-modelling-in-AD), a genome-scale metabolic model of an organism or community that the file does not name. It holds 5 reactions and 10 genes.
The model file names no subsystems; reactions are grouped by the subsystem or pathway that their identifiers have in BiGG, VMH, KEGG or MetaCyc, so a group may be only a fragment of its pathway.

- CoA + Propionyladenylate => AMP + H+ + Propionyl-CoA in the cytosol. Propionyladenylate:CoA propionyltransferase (EC 6.2.1.1, 6.2.1.17), encoded by bin26.fa_assembly.RAST.CDS.1809 and bin26.fa_assembly.RAST.CDS.1809_mRNA.
- NADPH + H+ + 2-Oxopropanal <=> NADP + Acetol in the cytosol. aldose reductase (methylglyoxal) (EC 1.1.1.-), encoded by bin26.fa_assembly.RAST.CDS.579_mRNA and bin26.fa_assembly.RAST.CDS.579 and bin26.fa_assembly.RAST.CDS.1222 and bin26.fa_assembly.RAST.CDS.1222_mRNA.
- NADH + H+ + Propanal <=> NAD + Optal in the cytosol. Propane-1,3-diol:NAD+ 1-oxidoreductase (EC 1.1.1.202, 1.1.1.1), encoded by bin26.fa_assembly.RAST.CDS.821 and bin26.fa_assembly.RAST.CDS.821_mRNA.
- CoA + 2-Oxobutyrate + 2 Oxidizedferredoxin => CO2 + H+ + Propionyl-CoA + 2 Reducedferredoxin in the cytosol. 2-oxobutanoate:ferredoxin 2-oxidoreductase (CoA-propanoylating) (EC 1.2.7.1, 1.2.7.2), encoded by bin26.fa_assembly.RAST.CDS.53 and bin26.fa_assembly.RAST.CDS.53_mRNA.
- NH3 + 2-Oxobutyrate => 1-Aminocyclopropane-1-carboxylate + H2O in the cytosol. 1-aminocyclopropane-1-carboxylate aminohydrolase (isomerizing) (EC 4.1.99.4, 3.5.99.7), no gene assigned.